Amino sugar and nucleotide sugar metabolism in Firmicutes bacterium CAG:41 / [Clostridium] sp. 2789STDY5834935 & sp. 2789STDY5608853 (metagenomic species pangenome msp_0468)
Subsystem of Gut microbiome atlas model msp_0468, a genome-scale metabolic model of Firmicutes bacterium CAG:41 / [Clostridium] sp. 2789STDY5834935 & sp. 2789STDY5608853 (metagenomic species pangenome msp_0468). It holds 19 reactions.
The model file names no subsystems; reactions are grouped by the subsystem or pathway that their identifiers have in BiGG, VMH, KEGG or MetaCyc, so a group may be only a fragment of its pathway.

1. Hexosaminidase (rxn00016), EC 3.2.1.52
   H2O + Chitobiose → 2 N-Acetyl-D-glucosamine  (cytosol)

2. ATP:D-glucosamine phosphotransferase (rxn01439), EC 2.7.1.1, 2.7.1.8
   ATP + GLUM → ADP + D-Glucosamine phosphate  (cytosol)

3. D-Glucosamine-6-phosphate ketol-isomerase(deaminating) (rxn00552), EC 3.5.99.6
   H2O + D-Glucosamine phosphate ⇌ NH3 + D-fructose-6-phosphate  (cytosol)

4. D-Glucosamine 1-phosphate 1,6-phosphomutase (rxn01485), EC 5.4.2.10, 5.4.2.2
   D-Glucosamine1-phosphate ⇌ D-Glucosamine phosphate  (cytosol)

5. ATP:D-galacturonate 1-phosphotransferase (rxn01455), EC 2.7.1.44
   ATP + D-Galacturonate → ADP + D-Galacturonate 1-phosphate  (cytosol)

6. CTP:N-acylneuraminate cytidylyltransferase (rxn02943), EC 2.7.7.43
   CTP + NeuNGc → PPi + CMP-NeuNGc  (cytosol)

7. N-Acetylneuraminate 9-phosphate pyruvate-lyase (rxn03064), EC 2.5.1.56, 2.5.1.57
   H2O + Phosphoenolpyruvate + N-Acetylmannosamine 6-phosphate → Phosphate + H+ + N-Acetylneuraminate 9-phosphate  (cytosol)

8. Acetyl-CoA:D-glucosamine-1-phosphate N-acetyltransferase (rxn03638), EC 2.3.1.157, 2.3.1.4
   Acetyl-CoA + D-Glucosamine1-phosphate → CoA + H+ + N-Acetyl-D-glucosamine1-phosphate  (cytosol)

9. UTP:N-acetyl-alpha-D-glucosamine-1-phosphate uridylyltransferase (rxn00293), EC 2.7.7.23
   UTP + N-Acetyl-D-glucosamine1-phosphate ⇌ PPi + UDP-N-acetylglucosamine  (cytosol)

10. UDP-N-acetyl-D-glucosamine 2-epimerase (rxn00297), EC 5.1.3.14
   UDP-N-acetylglucosamine ⇌ UDP-N-acetyl-D-mannosamine  (cytosol)

11. rxn01953, EC 3.1.4.-, 5.1.3.14
   H2O + UDP-N-acetyl-D-mannosamine → UDP + N-Acetyl-D-mannosamine  (cytosol)

12. N-Acetylneuraminate pyruvate-lyase (pyruvate-phosphorylating) (rxn01316), EC 2.5.1.56, 4.1.3.19
   H2O + Phosphoenolpyruvate + N-Acetyl-D-mannosamine → Phosphate + H+ + Neu5Ac  (cytosol)

13. CTP:N-acylneuraminate cytidylyltransferase (rxn00827), EC 2.7.7.43
   CTP + Neu5Ac → PPi + CMP-N-acetylneuraminate  (cytosol)

14. UDP-N-acetyl-D-mannosamine:NAD+ 1-oxidoreductase (rxn02377), EC 1.1.1.-
   H2O + 2 NAD + UDP-N-acetyl-D-mannosamine → 2 NADH + 3 H+ + UDP-N-acetyl-D-mannosaminouronate  (cytosol)

15. Phosphoenolpyruvate:UDP-N-acetyl-D-glucosamine (rxn00461), EC 2.5.1.7
   UDP-N-acetylglucosamine + Phosphoenolpyruvate ⇌ Phosphate + H+ + UDP-N-acetylglucosamine enolpyruvate  (cytosol)

16. UDP-N-acetylmuramate:NADP+ oxidoreductase (rxn02284), EC 1.1.1.158
   NADH + H+ + UDP-N-acetylglucosamine enolpyruvate → NAD + UDP-MurNAc  (cytosol)

17. UDP-N-acetylmuramate:NADP+ oxidoreductase (rxn02285), EC 1.1.1.158
   NADPH + H+ + UDP-N-acetylglucosamine enolpyruvate → NADP + UDP-MurNAc  (cytosol)

18. N-acetylmuramate 6-phosphate hydrolase (rxn08044), EC 4.2.1.126
   H2O + MurNAc 6-phosphate → D-Lactate + N-Acetyl-D-glucosamine 6-phosphate  (cytosol)

19. N-Acetyl-D-glucosamine-6-phosphate amidohydrolase (rxn01484), EC 3.5.1.25
   H2O + N-Acetyl-D-glucosamine 6-phosphate → Acetate + D-Glucosamine phosphate  (cytosol)